Peroxisome - Klebsiella sp. LTGPAF-6F
KEGG pathway kll04146
Organism: Klebsiella sp. LTGPAF-6F (Prokaryotes > Bacteria > Enterobacteria > Klebsiella)
Derived from the reference map by orthology, which does not show that the pathway is active here.
Class: Cellular Processes > Transport and catabolism

## Genes
- BJF97_17735: long-chain-fatty-acid--CoA ligase [K01897; EC 6.2.1.3]
- BJF97_24270: AMP-dependent synthetase [K01897; EC 6.2.1.3]
- nudC (BJF97_01340): NADH pyrophosphatase [K03426; EC 3.6.1.22]
- BJF97_11850: NADP-dependent isocitrate dehydrogenase [K00031; EC 1.1.1.42]
- BJF97_12570: catalase HPII [K03781; EC 1.11.1.6]
- BJF97_20390: catalase [K03781; EC 1.11.1.6]
- BJF97_16230: superoxide dismutase [K04565; EC 1.15.1.1]
- BJF97_00500: superoxide dismutase [K04564; EC 1.15.1.1]
- BJF97_16275: superoxide dismutase [K04564; EC 1.15.1.1]
